One subsystem of Path2Models BMID000000141810, a genome-scale metabolic model of Vesicomyosocius okutanii subsp. Calyptogena okutanii (strain HA): 70 reactions and 71 genes.
The model assigns no subsystems; reactions are grouped by the KEGG pathway of their KEGG reaction, so a group may be only a fragment of its pathway. Arrows are two-way because the pipeline did not curate directions.

1. ATP:pyruvate 2-O-phosphotransferase, EC 2.7.1.40
   pyruvate + ATP <-> H(+) + ADP + phosphoenolpyruvate  (intracellular)
   Genes: COSY_0073 or COSY_0355 or MetaCyc_GHZZ_74_MONOMER
   KEGG R00200

2. GTP:pyruvate 2-O-phosphotransferase, EC 2.7.1.40
   H(+) + pyruvate + GTP <-> H(+) + GDP(2-) + phosphoenolpyruvate  (intracellular)
   Genes: COSY_0073 or COSY_0355
   KEGG R00430

3. 2'-Deoxyguanosine 5'-diphosphate:oxidized-thioredoxin 2'-oxidoreductase, EC 1.17.4.1
   thioredoxin + GDP(2-) <-> thioredoxin disulfide + H2O + dGDP  (intracellular)
   Genes: COSY_0479 or COSY_0480
   KEGG R02019

4. ATP:dGMP phosphotransferase, EC 2.7.4.12, 2.7.4.8
   dGDP + ADP <-> ATP + dGMP(2-)  (intracellular)
   Genes: COSY_0513
   KEGG R02090

5. 2'-Deoxyguanosine 5'-monophosphate phosphohydrolase, EC 3.1.3.2, 3.1.3.31, 3.1.3.5, 3.1.3.6, 3.6.1.11
   H2O + dGMP(2-) <-> 2'-deoxyguanosine + phosphate  (intracellular)
   Genes: COSY_0615 or COSY_0817
   KEGG R01968

6. ATP:deoxyguanosine 5'-phosphotransferase, EC 2.7.1.113, 2.7.1.74
   H(+) + dGMP(2-) + ADP <-> ATP + 2'-deoxyguanosine  (intracellular)
   Genes: COSY_0615 or COSY_0817
   KEGG R01967

7. 2'-Deoxyguanosine 5'-triphosphate diphosphohydrolase, EC 3.5.4.25, 3.6.1.-, 3.6.1.19, 3.6.1.23, 3.6.1.55, 3.6.1.56
   H2O + dGTP(3-) <-> H(+) + diphosphate(3-) + dGMP(2-)  (intracellular)
   Genes: COSY_0221
   KEGG R01855

8. 5-phosphoribosylamine:diphosphate phospho-alpha-D-ribosyltransferase (glutamate-amidating), EC 2.4.2.14
   H2O + L-glutamine zwitterion + 5-phosphoribosyl diphosphate <-> diphosphate(3-) + 5-phosphonato-D-ribosylaminium(1-) + L-glutamate  (intracellular)
   Genes: COSY_0897 or MetaCyc_GHZZ_896_MONOMER
   KEGG R01072

9. Xanthosine-5'-phosphate:L-glutamine amido-ligase (AMP-forming), EC 6.3.4.1, 6.3.5.2
   H2O + 5'-xanthylate(2-) + ATP + L-glutamine zwitterion <-> 2 H(+) + diphosphate(3-) + GMP(3-) + AMP + L-glutamate  (intracellular)
   Genes: COSY_0820 or MetaCyc_GHZZ_819_MONOMER
   KEGG R01231

10. 5'-Phosphoribosylformylglycinamide:L-glutamine amido-ligase (ADP-forming), EC 6.3.5.3
   H2O + ATP + L-glutamine zwitterion + N(2)-formyl-N(1)-(5-phospho-D-ribosyl)glycinamide(2-) <-> H(+) + 2-(Formamido)-N1-(5-prime-phosphoribosyl)acetamidine + ADP + L-glutamate + phosphate  (intracellular)
   Genes: COSY_0364 or MetaCyc_GHZZ_363_MONOMER
   KEGG R04463

11. 2-(Formamido)-N1-(5-phosphoribosyl)acetamidine cyclo-ligase (ADP-forming), EC 6.3.3.1
   H(+) + ATP + 2-(Formamido)-N1-(5-prime-phosphoribosyl)acetamidine <-> H(+) + 5-amino-1-(5-phosphonato-D-ribosyl)imidazol-3-ium + ADP + phosphate  (intracellular)
   Genes: COSY_0250 or MetaCyc_GHZZ_250_MONOMER
   KEGG R04208

12. 5-amino-1-(5-phospho-D-ribosyl)imidazole:carbon-dioxide ligase (ADP-forming), EC 6.3.4.18
   2 H(+) + 5-carboxylatoamino-1-(5-O-phosphonato-D-ribosyl)imidazole(3-) + ADP + phosphate <-> ATP + 5-amino-1-(5-phosphonato-D-ribosyl)imidazol-3-ium + bicarbonate  (intracellular)
   Genes: COSY_0763 or MetaCyc_GHZZ_762_MONOMER
   KEGG R07404

13. 1-(5-phospho-D-ribosyl)-5-amino-4-imidazolecarboxylate carboxy-lyase, EC 4.1.1.21
   2 H(+) + 5-amino-1-(5-phosphonato-D-ribosyl)imidazole-4-carboxylate <-> CO(2) + 5-amino-1-(5-phosphonato-D-ribosyl)imidazol-3-ium  (intracellular)
   Genes: MetaCyc_GHZZ_761_MONOMER or MetaCyc_GHZZ_762_MONOMER
   KEGG R04209

14. ATP:carbamate phosphotransferase, EC 2.7.2.2
   2 H(+) + carbamoyl phosphate(2-) + ADP <-> CO(2) + NH4(+) + ATP  (intracellular)
   KEGG R00150

15. Xanthosine-5'-phosphate:ammonia ligase (AMP-forming), EC 6.3.4.1, 6.3.5.2
   2 H(+) + diphosphate(3-) + GMP(3-) + AMP <-> NH4(+) + 5'-xanthylate(2-) + ATP  (intracellular)
   Genes: COSY_0820 or MetaCyc_GHZZ_819_MONOMER
   KEGG R01230

16. IMP:NAD+ oxidoreductase, EC 1.1.1.205
   H(+) + NADH(2-) + 5'-xanthylate(2-) <-> IMP(2-) + H2O + NAD(+)  (intracellular)
   Genes: COSY_0427 or MetaCyc_GHZZ_426_MONOMER
   KEGG R01130

17. IMP:L-aspartate ligase (GDP-forming), EC 6.3.4.4
   H(+) + IMP(2-) + L-aspartate(1-) + GTP <-> 2 H(+) + GDP(2-) + N(6)-(1,2-dicarboxylatoethyl)-AMP(4-) + phosphate  (intracellular)
   Genes: COSY_0487 or MetaCyc_GHZZ_486_MONOMER
   KEGG R01135

18. N6-(1,2-dicarboxyethyl)AMP AMP-lyase (fumarate-forming), EC 4.3.2.2
   AMP + fumarate(2-) <-> N(6)-(1,2-dicarboxylatoethyl)-AMP(4-)  (intracellular)
   Genes: COSY_0886 or MetaCyc_GHZZ_885_MONOMER
   KEGG R01083

19. ATP:GMP phosphotransferase, EC 2.7.4.8
   H(+) + GMP(3-) + ATP <-> GDP(2-) + ADP  (intracellular)
   Genes: COSY_0513 or MetaCyc_GHZZ_512_MONOMER
   KEGG R00332

20. polyribonucleotide:phosphate guanylyltransferase, EC 2.7.7.8
   A 3'-phosphopolynucleotide + phosphate <-> GDP(2-) + A 3'-phosphopolynucleotide  (intracellular)
   Genes: COSY_0426
   KEGG R00439

21. polyribonucleotide:phosphate adenylyltransferase, EC 2.7.7.8
   A 3'-phosphopolynucleotide + phosphate <-> A 3'-phosphopolynucleotide + ADP  (intracellular)
   Genes: COSY_0426
   KEGG R00437

22. ATP:polynucleotide adenylyltransferase, EC 2.7.7.19, 2.7.7.48, 2.7.7.6
   ATP + A 3'-phosphopolynucleotide <-> diphosphate(3-) + A 3'-phosphopolynucleotide  (intracellular)
   Genes: COSY_0194 or COSY_0376 or COSY_0735 or COSY_0736
   KEGG R00435

23. GTP:RNA guanylyltransferase (DNA-directed), EC 2.7.7.48, 2.7.7.6
   A 3'-phosphopolynucleotide + GTP <-> diphosphate(3-) + A 3'-phosphopolynucleotide  (intracellular)
   Genes: COSY_0194 or COSY_0376 or COSY_0735 or COSY_0736
   KEGG R00441

24. Deoxyadenosine 5'-triphosphate:DNA deoxynucleotidyltransferase (DNA-directed), EC 2.7.7.7
   diphosphate(3-) + DNA <-> dATP + DNA  (intracellular)
   Genes: COSY_0002 or COSY_0084 or COSY_0136 or COSY_0215 or COSY_0375 or COSY_0431 or COSY_0728
   KEGG R00375

25. ATP:dADP phosphotransferase, EC 2.7.4.6
   ATP + dADP <-> dATP + ADP  (intracellular)
   Genes: COSY_0355 or COSY_0073 or MetaCyc_GHZZ_354_MONOMER
   KEGG R01137

26. dATP:pyruvate 2-O-phosphotransferase, EC 2.7.1.40
   pyruvate + dATP <-> H(+) + dADP + phosphoenolpyruvate  (intracellular)
   Genes: COSY_0073 or COSY_0355
   KEGG R01138

27. 2'-Deoxyadenosine 5'-diphosphate:oxidized-thioredoxin 2'-oxidoreductase, EC 1.17.4.1
   thioredoxin + ADP <-> thioredoxin disulfide + H2O + dADP  (intracellular)
   Genes: COSY_0479 or COSY_0480 or MetaCyc_GHZZ_478_MONOMER or MetaCyc_GHZZ_479_MONOMER
   KEGG R02017

28. ATP:dAMP phosphotransferase, EC 2.7.4.11, 2.7.4.3
   dADP + ADP <-> ATP + dAMP  (intracellular)
   Genes: COSY_0097
   KEGG R01547

29. 2'-Deoxyadenosine 5'-monophosphate phosphohydrolase, EC 3.1.3.5
   H2O + dAMP <-> 2'-deoxyadenosine + phosphate  (intracellular)
   Genes: COSY_0615 or COSY_0817
   KEGG R02088

30. ATP:deoxyadenosine 5'-phosphotransferase, EC 2.7.1.74, 2.7.1.76
   H(+) + dAMP + ADP <-> ATP + 2'-deoxyadenosine  (intracellular)
   Genes: COSY_0615 or COSY_0817
   KEGG R02089

31. dGTP:pyruvate 2-O-phosphotransferase, EC 2.7.1.40
   pyruvate + dGTP(3-) <-> H(+) + dGDP + phosphoenolpyruvate  (intracellular)
   Genes: COSY_0073 or COSY_0355
   KEGG R01858

32. ATP:dGDP phosphotransferase, EC 2.7.4.6
   H(+) + ATP + dGDP <-> dGTP(3-) + ADP  (intracellular)
   Genes: COSY_0355 or COSY_0073 or MetaCyc_GHZZ_354_MONOMER
   KEGG R01857

33. Deoxyguanosine 5'-triphosphate:DNA deoxynucleotidyltransferase (DNA-directed), EC 2.7.7.7
   diphosphate(3-) + DNA <-> dGTP(3-) + DNA  (intracellular)
   Genes: COSY_0002 or COSY_0084 or COSY_0136 or COSY_0215 or COSY_0375 or COSY_0431 or COSY_0728
   KEGG R00376

34. ATP:sulfate adenylyltransferase, EC 2.7.7.4
   H(+) + ATP + sulfate <-> diphosphate(3-) + adenosine 5'-phosphosulfate  (intracellular)
   Genes: COSY_0089 or MetaCyc_GHZZ_90_MONOMER
   KEGG R00529

35. ATP:adenylylsulfate 3'-phosphotransferase, EC 2.7.1.25
   H(+) + 3'-phosphoadenosine-5'-phosphosulfate + ADP <-> adenosine 5'-phosphosulfate + ATP  (intracellular)
   Genes: COSY_0110 or MetaCyc_GHZZ_90_MONOMER
   KEGG R00509

36. Inosine 5'-triphosphate pyrophosphohydrolase, EC 3.6.1.-, 3.6.1.19, 3.6.1.8
   H2O + ITP(3-) <-> H(+) + diphosphate(3-) + IMP(2-)  (intracellular)
   Genes: COSY_0221
   KEGG R00720

37. Inosine 5'-monophosphate phosphohydrolase, EC 3.1.3.1, 3.1.3.31, 3.1.3.5
   inosine + phosphate <-> IMP(2-) + H2O  (intracellular)
   Genes: COSY_0615 or COSY_0817 or MetaCyc_GHZZ_614_MONOMER
   KEGG R01126

38. IMP 1,2-hydrolase (decyclizing), EC 2.1.2.3, 3.5.4.10
   IMP(2-) + H2O <-> 5-formamido-1-(5-phospho-D-ribosyl)imidazole-4-carboxamide(2-)  (intracellular)
   Genes: COSY_0869 or MetaCyc_GHZZ_868_MONOMER
   KEGG R01127

39. 10-Formyltetrahydrofolate:5'-phosphoribosyl-5-amino-4-imidazolecarboxamide formyltransferase, EC 2.1.2.3
   10-formyltetrahydrofolate(2-) + 5-amino-1-(5-phospho-D-ribosyl)imidazole-4-carboxamide(2-) <-> 5-formamido-1-(5-phospho-D-ribosyl)imidazole-4-carboxamide(2-) + (6S)-5,6,7,8-tetrahydrofolate  (intracellular)
   Genes: COSY_0869 or COSY_0249 or MetaCyc_GHZZ_868_MONOMER
   KEGG R04560

40. 5-formaminoimidazole-4-carboxamide-1-beta-D-ribofuranosyl 5'-monophosphate synthetase, EC 6.3.4.-
   ATP + 5-amino-1-(5-phospho-D-ribosyl)imidazole-4-carboxamide(2-) + formate <-> 5-formamido-1-(5-phospho-D-ribosyl)imidazole-4-carboxamide(2-) + ADP + phosphate  (intracellular)
   Genes: COSY_0869
   KEGG R06975

41. 10-Formyltetrahydrofolate:5'-phosphoribosylglycinamide formyltransferase, EC 2.1.2.2
   H(+) + N(2)-formyl-N(1)-(5-phospho-D-ribosyl)glycinamide(2-) + (6S)-5,6,7,8-tetrahydrofolate <-> 10-formyltetrahydrofolate(2-) + N(1)-(5-phospho-D-ribosyl)glycinamide(1-)  (intracellular)
   Genes: COSY_0249 or COSY_0869 or MetaCyc_GHZZ_249_MONOMER
   KEGG R04325

42. 5-Phospho-D-ribosylamine:glycine ligase (ADP-forming), EC 6.3.4.13
   H(+) + N(1)-(5-phospho-D-ribosyl)glycinamide(1-) + ADP + phosphate <-> glycine + ATP + 5-phosphonato-D-ribosylaminium(1-)  (intracellular)
   Genes: COSY_0062 or MetaCyc_GHZZ_63_MONOMER
   KEGG R04144

43. GTP diphosphohydrolase (diphosphate-forming), EC 3.5.4.25, 3.6.1.19, 3.6.1.55, 3.6.1.8, 3.6.1.9
   H2O + GTP <-> H(+) + diphosphate(3-) + GMP(3-)  (intracellular)
   Genes: COSY_0221
   KEGG R00426

44. Guanosine 5'-monophosphate phosphohydrolase, EC 3.1.3.1, 3.1.3.2, 3.1.3.25, 3.1.3.31, 3.1.3.5, 3.1.3.6, 3.6.1.11
   guanosine + phosphate <-> GMP(3-) + H2O  (intracellular)
   Genes: COSY_0615 or COSY_0817 or MetaCyc_GHZZ_614_MONOMER
   KEGG R01227

45. GMP:diphosphate 5-phospho-alpha-D-ribosyltransferase, EC 2.4.2.22, 2.4.2.7, 2.4.2.8
   guanine + 5-phosphoribosyl diphosphate <-> diphosphate(3-) + GMP(3-)  (intracellular)
   KEGG R01229

46. XTP pyrophosphohydrolase, EC 3.6.1.-, 3.6.1.19
   H(+) + diphosphate(3-) + 5'-xanthylate(2-) <-> XTP(3-) + H2O  (intracellular)
   Genes: COSY_0221 or MetaCyc_GHZZ_221_MONOMER
   KEGG R02720

47. 2'-Deoxyinosine-5'-triphosphate pyrophosphohydrolase, EC 3.6.1.-, 3.6.1.19
   dITP + H2O <-> H(+) + diphosphate(3-) + dIMP  (intracellular)
   Genes: COSY_0221
   KEGG R03531

48. guanosine-3',5'-bis(diphosphate) 3'-diphosphohydrolase, EC 3.1.7.2
   H(+) + guanosine 3',5'-bis(diphosphate) + H2O <-> diphosphate(3-) + GDP(2-)  (intracellular)
   Genes: MetaCyc_GHZZ_470_MONOMER
   KEGG R00336

49. ATP:GDP phosphotransferase, EC 2.7.4.6, 2.7.4.8
   H(+) + GTP + ADP <-> ATP + GDP(2-)  (intracellular)
   Genes: COSY_0355 or COSY_0073 or MetaCyc_GHZZ_354_MONOMER
   KEGG R00330

50. GTP phosphohydrolase, EC 3.6.1.15, 3.6.1.3, 3.6.1.5, 3.6.5.-, 3.6.5.1, 3.6.5.2, 3.6.5.3, 3.6.5.4, 3.6.5.5, 3.6.5.6, 3.6.5.n1
   H(+) + H2O + GTP <-> H(+) + GDP(2-) + phosphate  (intracellular)
   Genes: MetaCyc_GHZZ_167_MONOMER or MetaCyc_GHZZ_743_MONOMER
   KEGG R00335

51. AMP:diphosphate phospho-D-ribosyltransferase, EC 2.4.2.7, 2.4.2.8
   adenine + 5-phosphoribosyl diphosphate <-> diphosphate(3-) + AMP  (intracellular)
   KEGG R00190

52. Xanthosine 5'-phosphate phosphohydrolase, EC 3.1.3.5
   H2O + 5'-xanthylate(2-) <-> xanthosine + phosphate  (intracellular)
   Genes: COSY_0615 or COSY_0817 or MetaCyc_GHZZ_614_MONOMER
   KEGG R02719

53. ATP:D-ribose-5-phosphate diphosphotransferase, EC 2.7.6.1
   H(+) + AMP + 5-phosphoribosyl diphosphate <-> ATP + D-ribose 5-phosphate  (intracellular)
   Genes: COSY_0113 or MetaCyc_GHZZ_114_MONOMER
   KEGG R01049

54. D-Ribose 1,5-phosphomutase, EC 5.4.2.2, 5.4.2.7
   alpha-D-ribose 1-phosphate(2-) <-> D-ribose 5-phosphate  (intracellular)
   Genes: COSY_0423
   KEGG R01057

55. ADP-ribose ribophosphohydrolase, EC 3.6.1.-, 3.6.1.13, 3.6.1.21, 3.6.1.53
   H2O + ADP-D-ribose <-> 2 H(+) + AMP + D-ribose 5-phosphate  (intracellular)
   Genes: COSY_0105 or MetaCyc_GHZZ_106_MONOMER
   KEGG R01054

56. 1-(5'-Phosphoribosyl)-5-amino-4-(N-succinocarboxamide)-imidazole AMP-lyase, EC 4.3.2.2
   (2S)-2-[5-amino-1-(5-O-phosphonato-beta-D-ribosyl)imidazole-4-carboxamido]succinate <-> 5-amino-1-(5-phospho-D-ribosyl)imidazole-4-carboxamide(2-) + fumarate(2-)  (intracellular)
   Genes: COSY_0886 or MetaCyc_GHZZ_885_MONOMER
   KEGG R04559

57. 1-(5-Phosphoribosyl)-5-amino-4-carboxyimidazole:L-aspartate ligase (ADP-forming), EC 6.3.2.6
   H(+) + (2S)-2-[5-amino-1-(5-O-phosphonato-beta-D-ribosyl)imidazole-4-carboxamido]succinate + ADP + phosphate <-> ATP + L-aspartate(1-) + 5-amino-1-(5-phosphonato-D-ribosyl)imidazole-4-carboxylate  (intracellular)
   Genes: COSY_0022 or MetaCyc_GHZZ_22_MONOMER
   KEGG R04591

58. 5-carboxyamino-1-(5-phospho-D-ribosyl)imidazole carboxymutase, EC 5.4.99.18
   5-amino-1-(5-phosphonato-D-ribosyl)imidazole-4-carboxylate <-> 5-carboxylatoamino-1-(5-O-phosphonato-D-ribosyl)imidazole(3-)  (intracellular)
   Genes: COSY_0762 or MetaCyc_GHZZ_761_MONOMER
   KEGG R07405

59. ATP:ADP phosphatransferase, EC 2.4.2.12, 2.7.4.6, 3.6.4.10
   ATP + ADP <-> ATP + ADP  (intracellular)
   Genes: COSY_0355 or COSY_0073
   KEGG R00124

60. ATP:AMP phosphotransferase, EC 2.7.4.3
   AMP + ATP <-> 2 ADP  (intracellular)
   Genes: COSY_0097 or MetaCyc_GHZZ_98_MONOMER
   KEGG R00127

61. ATP:adenosine 5'-phosphotransferase, EC 2.7.1.20, 2.7.1.74
   H(+) + AMP + ADP <-> adenosine + ATP  (intracellular)
   Genes: COSY_0923 or COSY_0615 or COSY_0817
   KEGG R00185

62. Adenosine 5'-monophosphate phosphohydrolase, EC 3.1.3.1, 3.1.3.2, 3.1.3.31, 3.1.3.5, 3.1.3.6, 3.6.1.11, 3.6.1.5, 3.6.1.9
   adenosine + phosphate <-> AMP + H2O  (intracellular)
   Genes: COSY_0615 or COSY_0817 or COSY_0923 or MetaCyc_GHZZ_614_MONOMER
   KEGG R00183

63. Adenosine:phosphate alpha-D-ribosyltransferase, EC 2.4.2.1, 2.4.2.28
   adenosine + phosphate <-> adenine + alpha-D-ribose 1-phosphate(2-)  (intracellular)
   KEGG R01561

64. guanosine:phosphate alpha-D-ribosyltransferase, EC 2.4.2.1, 2.4.2.15
   guanine + alpha-D-ribose 1-phosphate(2-) <-> guanosine + phosphate  (intracellular)
   KEGG R02147

65. ATP:IDP phosphotransferase, EC 2.7.4.6
   H(+) + ATP + IDP <-> ITP(3-) + ADP  (intracellular)
   Genes: COSY_0355
   KEGG R00722

66. P1,P4-bis(5'-adenosyl)-tetraphosphate nucleotidebisphosphohydrolase, EC 3.6.1.41
   2 H(+) + 2 ADP <-> P(1),P(4)-bis(5'-adenosyl) tetraphosphate(4-) + H2O  (intracellular)
   Genes: COSY_0504 or MetaCyc_GHZZ_503_MONOMER
   KEGG R00125

67. ATP:dIDP phosphotransferase, EC 2.7.4.6
   dIDP + ATP <-> dITP + ADP  (intracellular)
   Genes: COSY_0355
   KEGG R03530

68. guanosine 3'-diphosphate 5'-triphosphate 5'-phosphohydrolase, EC 3.6.1.11, 3.6.1.40
   2 H(+) + guanosine 3',5'-bis(diphosphate) + phosphate <-> H(+) + guanosine 3'-diphosphate 5'-triphosphate + H2O  (intracellular)
   KEGG R03409

69. ATP:GTP 3'-diphosphotransferase, EC 2.7.6.5
   H(+) + AMP + guanosine 3'-diphosphate 5'-triphosphate <-> ATP + GTP  (intracellular)
   Genes: COSY_0471 or MetaCyc_GHZZ_470_MONOMER
   KEGG R00429

70. ATP phosphohydrolase, EC 3.6.3.6
   H2O + ATP <-> H(+) + ADP + phosphate  (intracellular)
   Genes: MetaCyc_GHZZ_300_MONOMER
   KEGG R00086

Subsystem: Purine metabolism